# Biosynthesis of secondary metabolites - Amycolatopsis sp. TNS106
KEGG pathway amys01110
Organism: Amycolatopsis sp. TNS106 (Prokaryotes > Bacteria > Actinomycetota > Amycolatopsis)
The steps and any description are KEGG's general ones. This genome's genes are matched to them by orthology.
Only part of this genome's gene assignments is listed here.
Class: Pathway map

Ornithine-ammonia cycle (module M00978, complete in this genome)
1) Ammonia <=> L-Glutamine. Reaction R00253.
2) L-Glutamine <=> Carbamoyl phosphate. 2 ATP + L-Glutamine + HCO3- + H2O <=> 2 ADP + Orthophosphate + L-Glutamate + Carbamoyl phosphate (R00575, EC 6.3.5.5). Catalysed by carbamoyl-phosphate synthase large subunit: carB (CVV72_15395).
3) Carbamoyl phosphate <=> L-Citrulline. Carbamoyl phosphate + L-Ornithine <=> Orthophosphate + L-Citrulline (R01398, EC 2.1.3.3). Catalysed by ornithine carbamoyltransferase: CVV72_01345, argF (CVV72_05305).
4) L-Citrulline <=> N-(L-Arginino)succinate. Reaction R01954.
5) N-(L-Arginino)succinate <=> L-Arginine. N-(L-Arginino)succinate <=> Fumarate + L-Arginine (R01086, EC 4.3.2.1). Catalysed by argininosuccinate lyase: argH (CVV72_03155).
6) L-Arginine <=> CO2 + Ammonia. Reaction R13308.

Leucine biosynthesis, 2-oxoisovalerate => 2-oxoisocaproate (module M00432, complete in this genome)
1) 3-Methyl-2-oxobutanoic acid + Acetyl-CoA <=> alpha-Isopropylmalate. Reaction R01213.
2) alpha-Isopropylmalate <=> (2R,3S)-3-Isopropylmalate. alpha-Isopropylmalate <=> 2-Isopropylmaleate + H2O (R03968, EC 4.2.1.33). Catalysed by 3-isopropylmalate/(R)-2-methylmalate dehydratase large subunit: leuC (CVV72_38565); 3-isopropylmalate/(R)-2-methylmalate dehydratase small subunit: leuD (CVV72_38570). Then: (2R,3S)-3-Isopropylmalate <=> 2-Isopropylmaleate + H2O (R04001, EC 4.2.1.33). Catalysed by 3-isopropylmalate/(R)-2-methylmalate dehydratase large subunit: leuC; 3-isopropylmalate/(R)-2-methylmalate dehydratase small subunit: leuD.
3) (2R,3S)-3-Isopropylmalate => 4-Methyl-2-oxopentanoate. Reaction R04426 then R01652.

dTDP-L-Rha biosynthesis, Glc-1P => dTDP-L-Rha (module M00793, complete in this genome)
1) D-Glucose 1-phosphate <=> dTDP-glucose. dTTP + D-Glucose 1-phosphate <=> Diphosphate + dTDP-glucose (R02328, EC 2.7.7.24). Catalysed by glucose-1-phosphate thymidylyltransferase: rfbA (CVV72_25920), rfbA (CVV72_32470).
2) dTDP-glucose <=> dTDP-4-oxo-6-deoxy-D-glucose. Reaction R06513.
3) dTDP-4-oxo-6-deoxy-D-glucose <=> dTDP-4-dehydro-beta-L-rhamnose. Reaction R06514.
4) dTDP-4-dehydro-beta-L-rhamnose <=> dTDP-L-rhamnose. dTDP-L-rhamnose + NADP+ <=> dTDP-4-dehydro-beta-L-rhamnose + NADPH + H+ (R02777, EC 1.1.1.133). Catalysed by dTDP-4-dehydrorhamnose reductase: rfbD (CVV72_23960).

Further reactions
- Malonyl-CoA <=> 3,5,7,9,11,13,15-Heptaoxo-hexadecanoyl-[acp]. 8 Malonyl-CoA + Acyl-carrier protein <=> 3,5,7,9,11,13,15-Heptaoxo-hexadecanoyl-[acp] + 8 CO2 + 8 CoA (R09258, EC 2.3.1.-). Catalysed by minimal PKS chain-length factor (CLF/KS beta): CVV72_32510.
- 3,5,7,9,11,13,15-Heptaoxo-hexadecanoyl-[acp] <=> 7,9,12-Octaketide intermediate 1 (R09259). Catalysed by minimal PKS chain-length factor (CLF/KS beta): CVV72_32510.
- 7,9,12-Octaketide intermediate 1 <=> 7,9,12-Octaketide intermediate 2. 7,9,12-Octaketide intermediate 1 + NADPH + H+ <=> 7,9,12-Octaketide intermediate 2 + NADP+ (R09262, EC 1.1.1.-). Catalysed by ketoreductase: CVV72_32520.
- Malonamoyl-[acyl-carrier protein] + Malonyl-CoA <=> 18-Carbamoyl-3,5,7,9,11,13,15,17-octaoxooctadecanoyl-[acp]. Malonamoyl-[acyl-carrier protein] + 8 Malonyl-CoA <=> 18-Carbamoyl-3,5,7,9,11,13,15,17-octaoxooctadecanoyl-[acp] + 8 CO2 + 8 CoA (R11516, EC 2.3.1.260). Catalysed by minimal PKS chain-length factor (CLF/KS beta): CVV72_32510.
- 18-Carbamoyl-3,5,7,9,11,13,15,17-octaoxooctadecanoyl-[acp] <=> C-9 Reduced nonaketamide. 18-Carbamoyl-3,5,7,9,11,13,15,17-octaoxooctadecanoyl-[acp] + NADPH + H+ <=> C-9 Reduced nonaketamide + NADP+ (R06642, EC 1.1.1.-). Catalysed by ketoreductase: CVV72_32520.
- Malonyl-CoA <=> 3,5,7,9,11,13,15,17,19-Nonaoxo-eicosanoyl-[acp]. 10 Malonyl-CoA + Acyl-carrier protein <=> 3,5,7,9,11,13,15,17,19-Nonaoxo-eicosanoyl-[acp] + 10 CO2 + 10 CoA (R06643, EC 2.3.1.235, 2.3.1.-). Catalysed by minimal PKS chain-length factor (CLF/KS beta): CVV72_32510.
- 7,9,12-Decaketide intermediate 1 <=> 7,9,12-Decaketide intermediate 2. 7,9,12-Decaketide intermediate 1 + NADPH + H+ <=> 7,9,12-Decaketide intermediate 2 + NADP+ (R09263, EC 1.1.1.-). Catalysed by ketoreductase: CVV72_32520.
- 3-Oxo-OPC8-CoA <=> OPC6-CoA. OPC6-CoA + Acetyl-CoA <=> CoA + 3-Oxo-OPC8-CoA (R07891, EC 2.3.1.16). Catalysed by acetyl-CoA acyltransferase: CVV72_16480, CVV72_22505.
- 3-Oxo-OPC6-CoA <=> OPC4-CoA. OPC4-CoA + Acetyl-CoA <=> CoA + 3-Oxo-OPC6-CoA (R07895, EC 2.3.1.16). Catalysed by acetyl-CoA acyltransferase: CVV72_16480, CVV72_22505.
- 3-Oxo-OPC4-CoA <=> (+)-7-Isojasmonic acid CoA. (+)-7-Isojasmonic acid CoA + Acetyl-CoA <=> CoA + 3-Oxo-OPC4-CoA (R07899, EC 2.3.1.16). Catalysed by acetyl-CoA acyltransferase: CVV72_16480, CVV72_22505.
- 15-cis-Phytoene <=> all-trans-Phytofluene. 15-cis-Phytoene + Acceptor <=> all-trans-Phytofluene + Reduced acceptor (R09692, EC 1.3.99.28, 1.3.99.29, 1.3.99.31). Catalysed by phytoene desaturase: CVV72_13195.
- all-trans-Phytofluene <=> all-trans-zeta-Carotene. all-trans-Phytofluene + Acceptor <=> all-trans-zeta-Carotene + Reduced acceptor (R04787, EC 1.3.99.28, 1.3.99.29, 1.3.99.31). Catalysed by phytoene desaturase: CVV72_13195.
- all-trans-zeta-Carotene <=> all-trans-Neurosporene. all-trans-zeta-Carotene + Reduced acceptor + Oxygen <=> all-trans-Neurosporene + 2 H2O + Acceptor (R04798, EC 1.3.99.26, 1.3.99.28, 1.3.99.31). Catalysed by phytoene desaturase: CVV72_13195.
- all-trans-Neurosporene <=> Lycopene. all-trans-Neurosporene + Reduced acceptor + Oxygen <=> Lycopene + Acceptor + 2 H2O (R04800, EC 1.3.99.26, 1.3.99.31). Catalysed by phytoene desaturase: CVV72_13195.
- Acetyl-CoA <=> Acetoacetyl-CoA. 2 Acetyl-CoA <=> CoA + Acetoacetyl-CoA (R00238, EC 2.3.1.16, 2.3.1.9). Catalysed by acetyl-CoA C-acetyltransferase: CVV72_29710; acetyl-CoA acyltransferase: CVV72_16480, CVV72_22505.
- Isochorismate <=> 2-Succinyl-5-enolpyruvyl-6-hydroxy-3-cyclohexene-1-carboxylate. Isochorismate + 2-Oxoglutarate <=> 2-Succinyl-5-enolpyruvyl-6-hydroxy-3-cyclohexene-1-carboxylate + CO2 (R08165, EC 2.2.1.9). Catalysed by 2-succinyl-5-enolpyruvyl-6-hydroxy-3-cyclohexene-1-carboxylate synthase: CVV72_26305.
- 5-Phospho-alpha-D-ribose 1-diphosphate <=> 1-(5-Phospho-D-ribosyl)-ATP. 1-(5-Phospho-D-ribosyl)-ATP + Diphosphate <=> ATP + 5-Phospho-alpha-D-ribose 1-diphosphate (R01071, EC 2.4.2.17). Catalysed by ATP phosphoribosyltransferase: CVV72_09455.
- L-Histidinol phosphate <=> L-Histidinol. L-Histidinol phosphate + H2O <=> L-Histidinol + Orthophosphate (R03013, EC 3.1.3.15). Catalysed by histidinol-phosphatase: hisN (CVV72_24090).
- L-Histidinol <=> L-Histidinal. L-Histidinol + NAD+ <=> L-Histidinal + NADH + H+ (R03012, EC 1.1.1.23). Catalysed by histidinol dehydrogenase: hisD (CVV72_00265).
- L-Histidinal <=> L-Histidine. L-Histidinal + H2O + NAD+ <=> L-Histidine + NADH + H+ (R01163, EC 1.1.1.23). Catalysed by histidinol dehydrogenase: hisD.
- Protoporphyrinogen IX <=> Protoporphyrin. Protoporphyrinogen IX + 3 Oxygen <=> Protoporphyrin + 3 Hydrogen peroxide (R03222, EC 1.3.3.4). Catalysed by protoporphyrinogen/coproporphyrinogen III oxidase: hemG (CVV72_15950).
- 2-Phosphoglycolate <=> Glycolate. 2-Phosphoglycolate + H2O <=> Glycolate + Orthophosphate (R01334, EC 3.1.3.18). Catalysed by phosphoglycolate phosphatase: CVV72_33275.
- Glycine <=> Ammonia. Glycine + Tetrahydrofolate + NAD+ <=> 5,10-Methylenetetrahydrofolate + Ammonia + CO2 + NADH + H+ (R01221, EC 1.4.1.27). Catalysed by glycine cleavage system P protein (glycine dehydrogenase): gcvP (CVV72_09790), gcvP (CVV72_38995); dihydrolipoyl dehydrogenase: lpdA (CVV72_20230), lpdA (CVV72_40520); glycine cleavage system T protein (aminomethyltransferase): gcvT (CVV72_39000); glycine cleavage system H protein: gcvH (CVV72_09820), gcvH (CVV72_39005).
- 3,4-Dihydroxy-L-phenylalanine <=> 4,5-seco-Dopa. 3,4-Dihydroxy-L-phenylalanine + Oxygen <=> 4,5-seco-Dopa (R08836, EC 1.13.11.-). Catalysed by 4,5-DOPA dioxygenase extradiol: CVV72_29305.
- D-Glyceraldehyde 3-phosphate + Pyruvate <=> 1-Deoxy-D-xylulose 5-phosphate. Pyruvate + D-Glyceraldehyde 3-phosphate <=> 1-Deoxy-D-xylulose 5-phosphate + CO2 (R05636, EC 2.2.1.7). Catalysed by 1-deoxy-D-xylulose-5-phosphate synthase: dxs (CVV72_08020), dxs (CVV72_16095).
- Uroporphyrinogen III <=> Precorrin 2. 2 S-Adenosyl-L-methionine + Uroporphyrinogen III <=> 2 S-Adenosyl-L-homocysteine + Precorrin 2 (R03194, EC 2.1.1.107). Catalysed by uroporphyrin-III C-methyltransferase / precorrin-2 dehydrogenase / sirohydrochlorin ferrochelatase: cobA (CVV72_09900).
- Precorrin 2 <=> Sirohydrochlorin. Precorrin 2 + NAD+ <=> Sirohydrochlorin + NADH + H+ (R03947, EC 1.3.1.76). Catalysed by uroporphyrin-III C-methyltransferase / precorrin-2 dehydrogenase / sirohydrochlorin ferrochelatase: cobA.
- Sirohydrochlorin <=> Siroheme. Siroheme + 2 H+ <=> Fe2+ + Sirohydrochlorin (R02864, EC 4.99.1.4). Catalysed by uroporphyrin-III C-methyltransferase / precorrin-2 dehydrogenase / sirohydrochlorin ferrochelatase: cobA.
- 4-Phospho-L-aspartate <=> L-Aspartate 4-semialdehyde. L-Aspartate 4-semialdehyde + Orthophosphate + NADP+ <=> 4-Phospho-L-aspartate + NADPH + H+ (R02291, EC 1.2.1.11). Catalysed by aspartate-semialdehyde dehydrogenase: CVV72_31330.
- Phosphoenolpyruvate + D-Erythrose 4-phosphate <=> 2-Dehydro-3-deoxy-D-arabino-heptonate 7-phosphate. Phosphoenolpyruvate + D-Erythrose 4-phosphate + H2O <=> 2-Dehydro-3-deoxy-D-arabino-heptonate 7-phosphate + Orthophosphate (R01826, EC 2.5.1.54). Catalysed by 3-deoxy-7-phosphoheptulonate synthase: CVV72_04760; 3-deoxy-7-phosphoheptulonate synthase: aroF (CVV72_34340).
- 3-Dehydroquinate <=> 3-Dehydroshikimate. 3-Dehydroquinate <=> 3-Dehydroshikimate + H2O (R03084, EC 4.2.1.10). Catalysed by 3-dehydroquinate dehydratase II: aroQ (CVV72_15460).
- Shikimate 3-phosphate <=> 5-O-(1-Carboxyvinyl)-3-phosphoshikimate. Phosphoenolpyruvate + Shikimate 3-phosphate <=> Orthophosphate + 5-O-(1-Carboxyvinyl)-3-phosphoshikimate (R03460, EC 2.5.1.19). Catalysed by 3-phosphoshikimate 1-carboxyvinyltransferase: aroA (CVV72_03255), aroA (CVV72_36620).
- Citrate <=> cis-Aconitate. Citrate <=> cis-Aconitate + H2O (R01325, EC 4.2.1.3). Catalysed by aconitate hydratase A / 2-methylisocitrate dehydratase: acnA (CVV72_09645).
- cis-Aconitate <=> Isocitrate. Isocitrate <=> cis-Aconitate + H2O (R01900, EC 4.2.1.3). Catalysed by aconitate hydratase A / 2-methylisocitrate dehydratase: acnA.
- Chorismate <=> Anthranilate. Chorismate + Ammonia <=> Anthranilate + Pyruvate + H2O (R00985, EC 4.1.3.27). Catalysed by anthranilate synthase component I: CVV72_00450.
- Chorismate <=> Anthranilate. Chorismate + L-Glutamine <=> Anthranilate + Pyruvate + L-Glutamate (R00986, EC 4.1.3.27). Catalysed by anthranilate synthase component I: CVV72_00450.
- 3-Methyl-2-oxobutanoic acid <=> 2-Dehydropantoate. 5,10-Methylenetetrahydrofolate + 3-Methyl-2-oxobutanoic acid + H2O <=> Tetrahydrofolate + 2-Dehydropantoate (R01226, EC 2.1.2.11). Catalysed by 3-methyl-2-oxobutanoate hydroxymethyltransferase: panB (CVV72_22905).
- L-Aspartate <=> beta-Alanine. L-Aspartate <=> beta-Alanine + CO2 (R00489, EC 4.1.1.11). Catalysed by aspartate 1-decarboxylase: CVV72_32005.
- O-Phospho-L-homoserine <=> L-Threonine. O-Phospho-L-homoserine + H2O <=> L-Threonine + Orthophosphate (R01466, EC 4.2.3.1). Catalysed by threonine synthase: CVV72_36490.
- dTDP-3,4-dioxo-2,6-dideoxy-D-glucose <=> dTDP-3-amino-2,3,6-trideoxy-4-keto-D-glucose. dTDP-3,4-dioxo-2,6-dideoxy-D-glucose + L-Glutamate <=> dTDP-3-amino-2,3,6-trideoxy-4-keto-D-glucose + 2-Oxoglutarate (R06631, EC 2.6.1.-). Catalysed by dTDP-3-amino-2,3,6-trideoxy-4-keto-D-glucose/dTDP-3-amino-3,4,6-trideoxy-alpha-D-glucose/dTDP-2,6-dideoxy-D-kanosamine transaminase: CVV72_32490.
- (S)-beta-Tyrosine <=> (S)-beta-Tyrosyl-[pcp]. ATP + (S)-beta-Tyrosine + Peptidyl-carrier protein <=> AMP + Diphosphate + (S)-beta-Tyrosyl-[pcp] (R11367, EC 6.2.1.-). Catalysed by (S)-beta-tyrosine adenylation enzyme: CVV72_40595.
- dTDP-3-oxo-4,6-dideoxy-D-glucose <=> dTDP-3-amino-3,4,6-trideoxy-D-glucose. dTDP-3-oxo-4,6-dideoxy-D-glucose + L-Glutamate <=> dTDP-3-amino-3,4,6-trideoxy-D-glucose + 2-Oxoglutarate (R06426, EC 2.6.1.106). Catalysed by dTDP-3-amino-2,3,6-trideoxy-4-keto-D-glucose/dTDP-3-amino-3,4,6-trideoxy-alpha-D-glucose/dTDP-2,6-dideoxy-D-kanosamine transaminase: CVV72_32490.
- dTDP-3-oxo-2,6-dideoxy-D-glucose <=> dTDP-2,6-dideoxy-D-kanosamine (R08928). Catalysed by dTDP-3-amino-2,3,6-trideoxy-4-keto-D-glucose/dTDP-3-amino-3,4,6-trideoxy-alpha-D-glucose/dTDP-2,6-dideoxy-D-kanosamine transaminase: CVV72_32490.
- Phenylpyruvate <=> L-Phenylalanine. L-Phenylalanine + 2-Oxoglutarate <=> Phenylpyruvate + L-Glutamate (R00694, EC 2.6.1.1). Catalysed by aspartate aminotransferase: CVV72_25745.
- dTDP-4-oxo-6-deoxy-D-glucose <=> dTDP-4-oxo-6-deoxy-D-allose (R06437, EC 5.1.3.27). Catalysed by dTDP-4-dehydro-6-deoxy-D-glucose 3-epimerase: CVV72_10920.
- O-Acetyl-L-serine + Hydrogen sulfide <=> L-Cysteine. O-Acetyl-L-serine + Hydrogen sulfide <=> L-Cysteine + Acetate (R00897, EC 2.5.1.47). Catalysed by cysteine synthase: CVV72_26330.
- L-Histidine => Hercynine. L-Histidine + 3 S-Adenosyl-L-methionine + H+ <=> Hercynine + 3 S-Adenosyl-L-homocysteine (R01169, EC 2.1.1.44). Catalysed by L-histidine Nalpha-methyltransferase: egtD (CVV72_09695).
- trans,trans-Farnesyl diphosphate <=> (1E,4S,5E,7R)-Germacra-1(10),5-dien-11-ol. trans,trans-Farnesyl diphosphate + H2O <=> (1E,4S,5E,7R)-Germacra-1(10),5-dien-11-ol + Diphosphate (R07647, EC 4.2.3.22). Catalysed by germacradienol/geosmin synthase: CVV72_32595.
- (1E,4S,5E,7R)-Germacra-1(10),5-dien-11-ol <=> Geosmin. (1E,4S,5E,7R)-Germacra-1(10),5-dien-11-ol + H2O <=> Geosmin + Acetone (R09487, EC 4.1.99.16). Catalysed by germacradienol/geosmin synthase: CVV72_32595.
- Malonyl-CoA <=> 3,5-Dihydroxyphenylacetyl-CoA. 4 Malonyl-CoA <=> 3,5-Dihydroxyphenylacetyl-CoA + 3 CoA + 4 CO2 + H2O (R06625, EC 2.3.1.246). Catalysed by 3,5-dihydroxyphenylacetyl-CoA synthase: CVV72_21480.
- Propanoyl-CoA + Malonyl-CoA <=> 3,5,7,9,11,13,15,17,19-Nonaoxo-henicosanoyl-[acp]. Propanoyl-CoA + 9 Malonyl-CoA + Acyl-carrier protein <=> 3,5,7,9,11,13,15,17,19-Nonaoxo-henicosanoyl-[acp] + 9 CO2 + 9 CoA (R06644, EC 2.3.1.-). Catalysed by minimal PKS chain-length factor (CLF/KS beta): CVV72_32510.
- 7,9,12-Decaketide intermediate 4 <=> 7,9,12-Decaketide intermediate 5. 7,9,12-Decaketide intermediate 4 + NADPH + H+ <=> 7,9,12-Decaketide intermediate 5 + NADP+ (R09264, EC 1.1.1.-). Catalysed by ketoreductase: CVV72_32520.
- Acetate <=> Acetyl-CoA. ATP + Acetate + CoA <=> AMP + Diphosphate + Acetyl-CoA (R00235, EC 6.2.1.1). Catalysed by acetyl-CoA synthetase: CVV72_09880.
- Propanoyl-CoA + Acetyl-CoA <=> 2-Methylacetoacetyl-CoA. Propanoyl-CoA + Acetyl-CoA <=> CoA + 2-Methylacetoacetyl-CoA (R00927, EC 2.3.1.16). Catalysed by acetyl-CoA acyltransferase: CVV72_16480, CVV72_22505.
- cis-beta-D-Glucosyl-2-hydroxycinnamate <=> cis-2-Hydroxycinnamate. cis-beta-D-Glucosyl-2-hydroxycinnamate + H2O <=> cis-2-Hydroxycinnamate + D-Glucose (R04998, EC 3.2.1.21). Catalysed by beta-glucosidase: CVV72_24240; beta-glucosidase: CVV72_06655, CVV72_28580.
- Acetaldehyde <=> Acetate. Acetaldehyde + NADP+ + H2O <=> Acetate + NADPH + H+ (R00711, EC 1.2.1.-). Catalysed by aldehyde dehydrogenase: CVV72_34455.
- Malonyl-CoA <=> Dodecanoyl-[acyl-carrier protein]. Malonyl-CoA + Acetyl-CoA <=> Dodecanoyl-[acyl-carrier protein] (R11671). Catalysed by 3-oxoacyl-[acyl-carrier protein] reductase: CVV72_27900, CVV72_29210.
- L-Aspartate <=> Oxaloacetate. L-Aspartate + 2-Oxoglutarate <=> Oxaloacetate + L-Glutamate (R00355, EC 2.6.1.1). Catalysed by aspartate aminotransferase: CVV72_25745.
- Phosphoenolpyruvate + Glycerone <=> Pyruvate + Glycerone phosphate (R01012, EC 2.7.1.121). Catalysed by phosphoenolpyruvate---glycerone phosphotransferase subunit DhaK: CVV72_36750.
- Pyruvate <=> Phosphoenolpyruvate. ATP + Pyruvate + H2O <=> AMP + Phosphoenolpyruvate + Orthophosphate (R00199, EC 2.7.9.2). Catalysed by pyruvate, water dikinase: CVV72_05260.
- Pyruvate <=> Phosphoenolpyruvate. ATP + Pyruvate <=> ADP + Phosphoenolpyruvate (R00200, EC 2.7.1.40). Catalysed by pyruvate kinase: pyk (CVV72_16950).
- Pyruvate <=> Acetyl-CoA. Pyruvate + CoA + NAD+ <=> Acetyl-CoA + CO2 + NADH + H+ (R00209, EC 1.2.1.104). Catalysed by pyruvate dehydrogenase E1 component subunit alpha: pdhA (CVV72_05410); pyruvate dehydrogenase E1 component: aceE (CVV72_40295); dihydrolipoyl dehydrogenase: lpdA.
- Oxaloacetate <=> Phosphoenolpyruvate. GTP + Oxaloacetate <=> GDP + Phosphoenolpyruvate + CO2 (R00431, EC 4.1.1.32). Catalysed by phosphoenolpyruvate carboxykinase (GTP): CVV72_29610.
- Oxaloacetate <=> Phosphoenolpyruvate. ITP + Oxaloacetate <=> IDP + Phosphoenolpyruvate + CO2 (R00726, EC 4.1.1.32). Catalysed by phosphoenolpyruvate carboxykinase (GTP): CVV72_29610.
- Sinapyl alcohol <=> Syringyl lignin (R03919, EC 1.11.1.21). Catalysed by catalase-peroxidase: katG (CVV72_06860), katG (CVV72_38350).
- Dopamine <=> 3,4-Dihydroxyphenylacetaldehyde. Dopamine + H2O + Oxygen <=> 3,4-Dihydroxyphenylacetaldehyde + Ammonia + Hydrogen peroxide (R04300, EC 1.4.3.21, 1.4.3.4). Catalysed by monoamine oxidase: CVV72_21410, CVV72_37605; primary-amine oxidase: CVV72_11695.
- 3-(4-Hydroxyphenyl)pyruvate <=> (S)-4-Hydroxymandelate. 3-(4-Hydroxyphenyl)pyruvate + Oxygen <=> (S)-4-Hydroxymandelate + CO2 (R06632, EC 1.13.11.46). Catalysed by 4-hydroxymandelate synthase: hppD (CVV72_21515).
- Chlorobiocic acid <=> Novclobiocin 105. Chlorobiocic acid + dTDP-5-dimethyl-L-lyxose <=> Novclobiocin 105 + dTDP (R06773). Catalysed by L-demethylnoviosyl transferase: CVV72_40675.
- Novobiocic acid <=> Demethyldecarbamoylnovobiocin. Novobiocic acid + dTDP-5-dimethyl-L-lyxose <=> Demethyldecarbamoylnovobiocin + dTDP (R06770, EC 2.4.1.302). Catalysed by L-demethylnoviosyl transferase: CVV72_40675.
- L-Tyrosine <=> 3-(4-Hydroxyphenyl)pyruvate. L-Tyrosine + 2-Oxoglutarate <=> 3-(4-Hydroxyphenyl)pyruvate + L-Glutamate (R00734, EC 2.6.1.1). Catalysed by aspartate aminotransferase: CVV72_25745.
- Coumermic acid <=> Coumermycin D. Coumermic acid + 2 dTDP-5-dimethyl-L-lyxose + 2 S-Adenosyl-L-methionine <=> Coumermycin D + 2 dTDP + 2 S-Adenosyl-L-homocysteine (R06767). Catalysed by L-demethylnoviosyl transferase: CVV72_40675.
- Coniferyl alcohol <=> Guaiacyl lignin (R02596, EC 1.11.1.21). Catalysed by catalase-peroxidase: katG.
- 4-Coumaryl alcohol <=> p-Hydroxyphenyl lignin (R04007, EC 1.11.1.21). Catalysed by catalase-peroxidase: katG.
- Menaquinone <=> Menaquinol. Menaquinone + H+ + NADH <=> Menaquinol + NAD+ (R02964, EC 1.6.5.2). Catalysed by NAD(P)H dehydrogenase (quinone): CVV72_24190.
- Phylloquinol <=> Phylloquinone. Phylloquinone + NADH + H+ <=> Phylloquinol + NAD+ (R03816, EC 1.6.5.2). Catalysed by NAD(P)H dehydrogenase (quinone): CVV72_24190.
- L-Valine <=> 3-Methyl-2-oxobutanoic acid. L-Valine + H2O + NAD+ <=> 3-Methyl-2-oxobutanoic acid + Ammonia + NADH + H+ (R01434, EC 1.4.1.23). Catalysed by valine dehydrogenase (NAD+): CVV72_20325.
- 2-Oxoglutarate <=> Succinyl-CoA. 2-Oxoglutarate + CoA + NAD+ <=> Succinyl-CoA + CO2 + NADH + H+ (R08549, EC 1.2.1.105). Catalysed by dihydrolipoyl dehydrogenase: lpdA; multifunctional 2-oxoglutarate metabolism enzyme: kgd (CVV72_35810).
- L-Glutamate <=> 2-Oxoglutarate. 2 L-Glutamate + NADP+ <=> L-Glutamine + 2-Oxoglutarate + NADPH + H+ (R00114, EC 1.4.1.13). Catalysed by glutamate synthase (NADPH) small chain: gltD (CVV72_00510), gltD (CVV72_20655).
- L-Glutamate <=> N-Acetyl-L-glutamate. Acetyl-CoA + L-Glutamate <=> CoA + N-Acetyl-L-glutamate (R00259, EC 2.3.1.1). Catalysed by N-acetylglutamate synthase: CVV72_23870.
- N-Acetyl-L-glutamate <=> N-Acetyl-L-glutamate 5-phosphate. ATP + N-Acetyl-L-glutamate <=> ADP + N-Acetyl-L-glutamate 5-phosphate (R02649, EC 2.7.2.8). Catalysed by acetylglutamate kinase: argB (CVV72_03130).
- Coproporphyrinogen III <=> Coproporphyrin III. Coproporphyrinogen III + 3 Oxygen <=> Coproporphyrin III + 3 Hydrogen peroxide (R04178, EC 1.3.3.15). Catalysed by protoporphyrinogen/coproporphyrinogen III oxidase: hemG.
- Protoporphyrin <=> Magnesium protoporphyrin. ATP + Protoporphyrin + Magnesium cation + H2O <=> ADP + Orthophosphate + Magnesium protoporphyrin + 2 H+ (R03877, EC 6.6.1.1). Catalysed by magnesium chelatase subunit D: CVV72_20755.
- Heme <=> Heme O. Heme + H2O + trans,trans-Farnesyl diphosphate <=> Heme O + Diphosphate (R07411, EC 2.5.1.141). Catalysed by heme o synthase: CVV72_15130.
- 3-Phospho-D-glycerate <=> 3-Phospho-D-glyceroyl phosphate. ATP + 3-Phospho-D-glycerate <=> ADP + 3-Phospho-D-glyceroyl phosphate (R01512, EC 2.7.2.3). Catalysed by phosphoglycerate kinase: pgk (CVV72_15185).
- L-Serine <=> Pyruvate. L-Serine <=> Pyruvate + Ammonia (R00220, EC 4.3.1.19). Catalysed by threonine dehydratase: CVV72_32855.
- L-Serine <=> O-Phospho-L-serine. O-Phospho-L-serine + H2O <=> L-Serine + Orthophosphate (R00582, EC 3.1.3.3). Catalysed by phosphoserine phosphatase: serB (CVV72_36855).
- O-Phospho-L-serine <=> 3-Phosphonooxypyruvate. O-Phospho-L-serine + 2-Oxoglutarate <=> 3-Phosphonooxypyruvate + L-Glutamate (R04173, EC 2.6.1.52). Catalysed by phosphoserine aminotransferase: CVV72_33460.
- 2-(2'-Methylthio)ethylmalic acid <=> 3-(2'-Methylthio)ethylmalic acid (R08620, EC 4.2.1.170). Catalysed by 3-isopropylmalate/(R)-2-methylmalate dehydratase large subunit: leuC.
- D-Glycerate <=> 2-Phospho-D-glycerate. D-Glycerate + ATP <=> 2-Phospho-D-glycerate + ADP (R08572, EC 2.7.1.165). Catalysed by glycerate 2-kinase: CVV72_39165.
- Ammonia <=> L-Glutamine. L-Glutamine + H2O <=> L-Glutamate + Ammonia (R00256, EC 6.3.5.5). Catalysed by carbamoyl-phosphate synthase large subunit: carB.
- ATP + Glycerol <=> ADP + sn-Glycerol 3-phosphate (R00847, EC 2.7.1.30). Catalysed by glycerol kinase: glpK (CVV72_04130), glpK (CVV72_04145), glpK (CVV72_24305).
- CDP-diacylglycerol <=> Phosphatidylserine. CDP-diacylglycerol + L-Serine <=> CMP + Phosphatidylserine (R01800, EC 2.7.8.8). Catalysed by CDP-diacylglycerol---serine O-phosphatidyltransferase: pssA (CVV72_32955).
- L-Ornithine <=> L-Glutamate 5-semialdehyde. L-Ornithine + 2-Oxoglutarate <=> L-Glutamate 5-semialdehyde + L-Glutamate (R00667, EC 2.6.1.13). Catalysed by ornithine--oxo-acid transaminase: rocD (CVV72_15770).
- N-Methylputrescine <=> 1-Methylpyrrolinium. N-Methylputrescine + Oxygen + H+ <=> 1-Methylpyrrolinium + Hydrogen peroxide + Ammonia (R04027, EC 1.4.3.21). Catalysed by primary-amine oxidase: CVV72_11695.
- sn-Glycerol 3-phosphate <=> Glycerone phosphate. sn-Glycerol 3-phosphate + NAD+ <=> Glycerone phosphate + NADH + H+ (R00842, EC 1.1.1.94). Catalysed by glycerol-3-phosphate dehydrogenase (NAD(P)+): CVV72_38600.
- sn-Glycerol 3-phosphate <=> Glycerone phosphate. sn-Glycerol 3-phosphate + NADP+ <=> Glycerone phosphate + NADPH + H+ (R00844, EC 1.1.1.94). Catalysed by glycerol-3-phosphate dehydrogenase (NAD(P)+): CVV72_38600.
- D-Ribulose 5-phosphate <=> D-Xylulose 5-phosphate (R01529, EC 5.1.3.1). Catalysed by ribulose-phosphate 3-epimerase: rpe (CVV72_15315).
- D-Fructose 1,6-bisphosphate <=> Glycerone phosphate + D-Glyceraldehyde 3-phosphate (R01068, EC 4.1.2.13). Catalysed by fructose-bisphosphate aldolase, class II: CVV72_02485.
- D-Glyceraldehyde 3-phosphate <=> Glycerone phosphate (R01015, EC 5.3.1.1). Catalysed by triosephosphate isomerase (TIM): CVV72_15180.
- D-Glyceraldehyde 3-phosphate <=> 3-Phospho-D-glyceroyl phosphate. D-Glyceraldehyde 3-phosphate + Orthophosphate + NAD+ <=> 3-Phospho-D-glyceroyl phosphate + NADH + H+ (R01061, EC 1.2.1.12). Catalysed by glyceraldehyde 3-phosphate dehydrogenase (phosphorylating): gap (CVV72_05025), gap (CVV72_15190).
- D-Glyceraldehyde 3-phosphate + D-Fructose 6-phosphate <=> D-Erythrose 4-phosphate + D-Xylulose 5-phosphate. D-Fructose 6-phosphate + D-Glyceraldehyde 3-phosphate <=> D-Erythrose 4-phosphate + D-Xylulose 5-phosphate (R01067, EC 2.2.1.1). Catalysed by transketolase: CVV72_00320.
- D-Glyceraldehyde 3-phosphate + Sedoheptulose 7-phosphate <=> D-Xylulose 5-phosphate + D-Ribose 5-phosphate. Sedoheptulose 7-phosphate + D-Glyceraldehyde 3-phosphate <=> D-Ribose 5-phosphate + D-Xylulose 5-phosphate (R01641, EC 2.2.1.1). Catalysed by transketolase: CVV72_00320.
- D-Glyceraldehyde 3-phosphate + Sedoheptulose 7-phosphate <=> D-Erythrose 4-phosphate + D-Fructose 6-phosphate. Sedoheptulose 7-phosphate + D-Glyceraldehyde 3-phosphate <=> D-Erythrose 4-phosphate + D-Fructose 6-phosphate (R08575, EC 2.2.1.2). Catalysed by transaldolase: tal (CVV72_15140).
- D-Fructose 6-phosphate <=> D-Fructose 1,6-bisphosphate. D-Fructose 1,6-bisphosphate + H2O <=> D-Fructose 6-phosphate + Orthophosphate (R00762, EC 3.1.3.11). Catalysed by fructose-1,6-bisphosphatase II: glpX (CVV72_35235).
- 2-Oxoadipate <=> Glutaryl-CoA. 2-Oxoadipate + CoA + NAD+ <=> Glutaryl-CoA + CO2 + NADH + H+ (R01933, EC 1.2.1.-). Catalysed by dihydrolipoyl dehydrogenase: lpdA.
- Glutaryl-CoA <=> Crotonoyl-CoA. Glutaryl-CoA + Electron-transferring flavoprotein <=> Crotonoyl-CoA + Reduced electron-transferring flavoprotein + CO2 (R02488, EC 1.3.8.6). Catalysed by glutaryl-CoA dehydrogenase: CVV72_00350.
- S-Adenosyl-L-methionine <=> S-Adenosylmethioninamine. S-Adenosyl-L-methionine + H+ <=> S-Adenosylmethioninamine + CO2 (R00178, EC 4.1.1.50). Catalysed by S-adenosylmethionine decarboxylase: speD (CVV72_06465).
- Urea-1-carboxylate <=> CO2. Urea-1-carboxylate + H2O <=> 2 CO2 + 2 Ammonia (R00005, EC 3.5.1.54). Catalysed by allophanate hydrolase: CVV72_16000.
- Propanoyl-CoA <=> (S)-Methylmalonyl-CoA. ATP + Propanoyl-CoA + HCO3- <=> ADP + Orthophosphate + (S)-Methylmalonyl-CoA (R01859, EC 6.4.1.3). Catalysed by propionyl-CoA carboxylase beta subunit: CVV72_12540.
- (S)-Malate <=> Fumarate. (S)-Malate <=> Fumarate + H2O (R01082, EC 4.2.1.2). Catalysed by fumarate hydratase, class II: aspA (CVV72_35220).
- alpha-D-Glucose 6-phosphate <=> beta-D-Glucose 6-phosphate (R02739, EC 5.3.1.9). Catalysed by glucose-6-phosphate isomerase: CVV72_15145.
- D-Glucono-1,5-lactone 6-phosphate <=> 6-Phospho-D-gluconate. D-Glucono-1,5-lactone 6-phosphate + H2O <=> 6-Phospho-D-gluconate (R02035, EC 3.1.1.31). Catalysed by 6-phosphogluconolactonase: pgl (CVV72_15160); 6-phosphogluconolactonase: CVV72_03010.
- alpha-D-Glucose 6-phosphate <=> beta-D-Fructose 6-phosphate (R02740, EC 5.3.1.9). Catalysed by glucose-6-phosphate isomerase: CVV72_15145.
- alpha-D-Glucose 6-phosphate <=> D-Fructose 6-phosphate (R13199, EC 5.3.1.9). Catalysed by glucose-6-phosphate isomerase: CVV72_15145.
- D-Glucose 6-phosphate <=> D-Fructose 6-phosphate (R00771, EC 5.3.1.9). Catalysed by glucose-6-phosphate isomerase: CVV72_15145.
- D-Glucose 6-phosphate <=> 1D-myo-Inositol 3-phosphate (R07324, EC 5.5.1.4). Catalysed by myo-inositol-1-phosphate synthase: CVV72_21985.
- myo-Inositol <=> 2,4,6/3,5-Pentahydroxycyclohexanone. myo-Inositol + NAD+ <=> 2,4,6/3,5-Pentahydroxycyclohexanone + NADH + H+ (R01183, EC 1.1.1.18). Catalysed by myo-inositol 2-dehydrogenase / D-chiro-inositol 1-dehydrogenase: CVV72_39360.
- Succinate <=> Fumarate. Quinone + Succinate <=> Hydroquinone + Fumarate (R02164, EC 1.3.5.1). Catalysed by succinate dehydrogenase iron-sulfur subunit: CVV72_17495; succinate dehydrogenase cytochrome b subunit: sdhC (CVV72_24605).
- L-Threonine <=> 2-Oxobutanoate. L-Threonine <=> 2-Oxobutanoate + Ammonia (R00996, EC 4.3.1.19). Catalysed by threonine dehydratase: CVV72_32855.
- Penicillin <=> Penicilloic acid. Penicillin + H2O <=> Penicilloic acid (R06363, EC 3.5.2.6). Catalysed by beta-lactamase class A: CVV72_01575, CVV72_12575, CVV72_12585.
- Aminofructose 6-phosphate <=> Iminoerythrose 4-phosphate. Aminofructose 6-phosphate + D-Ribose 5-phosphate <=> Iminoerythrose 4-phosphate + Sedoheptulose 7-phosphate (R06590, EC 2.2.1.1). Catalysed by transketolase: CVV72_00320.
- Cadaverine <=> 5-Aminopentanal. Cadaverine + H2O + Oxygen <=> 5-Aminopentanal + Ammonia + Hydrogen peroxide (R06740, EC 1.4.3.21). Catalysed by primary-amine oxidase: CVV72_11695.
- IMP <=> 1-(5'-Phosphoribosyl)-5-formamido-4-imidazolecarboxamide. IMP + H2O <=> 1-(5'-Phosphoribosyl)-5-formamido-4-imidazolecarboxamide (R01127, EC 3.5.4.10). Catalysed by phosphoribosylaminoimidazolecarboxamide formyltransferase / IMP cyclohydrolase: purH (CVV72_24880).
- Xanthosine 5'-phosphate <=> Xanthine. Xanthosine 5'-phosphate + Diphosphate <=> Xanthine + 5-Phospho-alpha-D-ribose 1-diphosphate (R02142, EC 2.4.2.8). Catalysed by hypoxanthine phosphoribosyltransferase: hpt (CVV72_31925).
- Xanthosine 5'-phosphate <=> Xanthosine. Xanthosine 5'-phosphate + H2O <=> Xanthosine + Orthophosphate (R02719, EC 3.1.3.5). Catalysed by 5'-nucleotidase: CVV72_33220.
- Sulfate <=> Adenylyl sulfate. ATP + Sulfate <=> Diphosphate + Adenylyl sulfate (R00529, EC 2.7.7.4). Catalysed by bifunctional enzyme CysN/CysC: cysC (CVV72_14990).
- Ethanol <=> Acetaldehyde. Ethanol + NAD+ <=> Acetaldehyde + NADH + H+ (R00754, EC 1.1.1.1). Catalysed by alcohol dehydrogenase, propanol-preferring: CVV72_05010.
- Prunasin <=> Mandelonitrile. Prunasin + H2O <=> Mandelonitrile + D-Glucose (R02558, EC 3.2.1.21). Catalysed by beta-glucosidase: CVV72_24240; beta-glucosidase: CVV72_06655, CVV72_28580.
- Long-chain acyl-CoA <=> Long-chain alcohol. Long-chain acyl-CoA + 2 NADPH + 2 H+ <=> Long-chain alcohol + 2 NADP+ + CoA (R10104, EC 1.2.1.84). Catalysed by alcohol-forming fatty acyl-CoA reductase: CVV72_34965.
- Prunasin <=> Amygdalin. Prunasin + D-Glucose <=> Amygdalin + H2O (R02985, EC 3.2.1.21). Catalysed by beta-glucosidase: CVV72_24240; beta-glucosidase: CVV72_06655, CVV72_28580.
- (S)-3-Hydroxybutanoyl-CoA <=> Crotonoyl-CoA. (S)-3-Hydroxybutanoyl-CoA <=> Crotonoyl-CoA + H2O (R03026, EC 4.2.1.17). Catalysed by enoyl-CoA hydratase: CVV72_37690.
- Links (S)-2-Methylbutanoyl-CoA and CoA. (S)-2-Methylbutanoyl-CoA + Enzyme N6-(dihydrolipoyl)lysine <=> CoA + [Dihydrolipoyllysine-residue (2-methylpropanoyl)transferase] S-(2-methylbutanoyl)dihydrolipoyllysine (R03174, EC 2.3.1.168). Catalysed by 2-oxoisovalerate dehydrogenase E2 component (dihydrolipoyl transacylase): CVV72_29765.
- 5-Carboxyamino-1-(5-phospho-D-ribosyl)imidazole <=> 1-(5-Phospho-D-ribosyl)-5-amino-4-imidazolecarboxylate (R07405, EC 5.4.99.18). Catalysed by 5-(carboxyamino)imidazole ribonucleotide mutase: purE (CVV72_24010).
- 1-(5-Phospho-D-ribosyl)-5-amino-4-imidazolecarboxylate <=> 1-(5'-Phosphoribosyl)-5-amino-4-(N-succinocarboxamide)-imidazole. ATP + 1-(5-Phospho-D-ribosyl)-5-amino-4-imidazolecarboxylate + L-Aspartate <=> ADP + Orthophosphate + 1-(5'-Phosphoribosyl)-5-amino-4-(N-succinocarboxamide)-imidazole (R04591, EC 6.3.2.6). Catalysed by phosphoribosylaminoimidazole-succinocarboxamide synthase: CVV72_40725.
- 1-(5'-Phosphoribosyl)-5-amino-4-imidazolecarboxamide <=> 1-(5'-Phosphoribosyl)-5-formamido-4-imidazolecarboxamide. 10-Formyltetrahydrofolate + 1-(5'-Phosphoribosyl)-5-amino-4-imidazolecarboxamide <=> Tetrahydrofolate + 1-(5'-Phosphoribosyl)-5-formamido-4-imidazolecarboxamide (R04560, EC 2.1.2.3). Catalysed by phosphoribosylaminoimidazolecarboxamide formyltransferase / IMP cyclohydrolase: purH.
- (2S,3S)-3-Hydroxy-2-methylbutanoyl-CoA <=> 2-Methylbut-2-enoyl-CoA. (2S,3S)-3-Hydroxy-2-methylbutanoyl-CoA <=> 2-Methylbut-2-enoyl-CoA + H2O (R04204, EC 4.2.1.17). Catalysed by enoyl-CoA hydratase: CVV72_37690.
- Butanoyl-CoA <=> Crotonoyl-CoA. Butanoyl-CoA + NADP+ <=> Crotonoyl-CoA + NADPH + H+ (R09738, EC 1.3.1.86). Catalysed by crotonyl-CoA reductase: ccrA (CVV72_37485).
- dTDP-6-deoxy-beta-L-talose <=> dTDP-L-rhamnose (R10279, EC 5.1.3.25). Catalysed by dTDP-L-rhamnose 4-epimerase: CVV72_34250.
- Bilirubin <=> Biliverdin. Bilirubin + Oxidised coenzyme F420-(gamma-Glu)n <=> Biliverdin + Reduced coenzyme F420-(gamma-Glu)n (R12481, EC 1.3.98.-). Catalysed by F420H(2)-dependent biliverdin reductase: CVV72_21110.
- Sucrose <=> D-Fructose. Sucrose + H2O <=> D-Fructose + D-Glucose (R00801, EC 3.2.1.20). Catalysed by alpha-glucosidase: CVV72_19580.
- (S)-3-Methyl-2-oxopentanoic acid + Enzyme N6-(lipoyl)lysine <=> [Dihydrolipoyllysine-residue (2-methylpropanoyl)transferase] S-(2-methylbutanoyl)dihydrolipoyllysine + CO2 (R04225, EC 1.2.4.4). Catalysed by 2-oxoisovalerate dehydrogenase E1 component subunit alpha: pdhA (CVV72_07335), pdhA (CVV72_29775); 2-oxoisovalerate dehydrogenase E1 component subunit beta: CVV72_29770.
- Enzyme N6-(dihydrolipoyl)lysine + NAD+ <=> Enzyme N6-(lipoyl)lysine + NADH + H+ (R07618, EC 1.8.1.4). Catalysed by dihydrolipoyl dehydrogenase: lpdA.

Other genes on the map
- egtC (CVV72_09700): gamma-glutamyl hercynylcysteine S-oxide hydrolase [K07008; EC 3.5.1.118]

Modules complete in this genome
- Histidine biosynthesis, PRPP => histidine (M00026)
- Glyoxylate cycle (M00012)
- C5 isoprenoid biosynthesis, non-mevalonate pathway (M00096)
- Leucine biosynthesis, 2-oxoisovalerate => 2-oxoisocaproate (M00432)
- C-1027 beta-amino acid moiety biosynthesis, tyrosine => 3-chloro-4,5-dihydroxy-beta-phenylalanyl-PCP (M00827)
- dTDP-L-Rha biosynthesis, Glc-1P => dTDP-L-Rha (M00793)
- Ornithine-ammonia cycle (M00978)
